Vitamin B6 metabolism in an organism or community that the file does not name
Subsystem of Skeletal Muscle ['T1(81384)'] (ACabbia/tissueModels-distance), a genome-scale metabolic model of an organism or community that the file does not name. It holds 4 reactions and 1 gene.
The model file names no subsystems; reactions are grouped by the subsystem or pathway that their identifiers have in BiGG, VMH, KEGG or MetaCyc, so a group may be only a fragment of its pathway.

1. pyridoxine 5-phosphate oxidase (PDX5PO)
   dioxygen + pyridoxine 5'-phosphate(2-) => hydrogen peroxide + pyridoxal 5'-phosphate(2-)  (cytoplasm)
   Genes: HGNC:30260

2. pyridoxamine 5-phosphate oxidase (PYAM5POr)
   H2O + dioxygen + pyridoxamine 5'-phosphate(1-) => hydrogen peroxide + ammonium + pyridoxal 5'-phosphate(2-)  (cytoplasm)
   Genes: HGNC:30260

3. Pyridoxamine:oxygen oxidoreductase (deaminating) Vitamin B6 metabolism EC:1.4.3.5 (r0388)
   H2O + dioxygen + pyridoxaminium(1+) => hydrogen peroxide + ammonium + pyridoxal  (cytoplasm)
   Genes: HGNC:30260

4. Pyridoxine:oxygen oxidoreductase (deaminating) Vitamin B6 metabolism EC:1.1.3.12 (r0389)
   dioxygen + pyridoxine => hydrogen peroxide + pyridoxal  (cytoplasm)
   Genes: HGNC:30260